One subsystem of Chalmers_halov2 (helloftroy/PhD-Programs), a genome-scale metabolic model of an organism or community that the file does not name: 28 reactions and 30 genes.
The model file names no subsystems; reactions are grouped by the subsystem or pathway that their identifiers have in BiGG, VMH, KEGG or MetaCyc, so a group may be only a fragment of its pathway.

- 10-Formyltetrahydrofolate + 5-Amino-1-(5-Phospho-D-ribosyl)imidazole-4-carboxamide <-> 5-Formamido-1-(5-phospho-D-ribosyl)imidazole-4-carboxamide + 5,6,7,8-Tetrahydrofolate in the cytosol. Phosphoribosylaminoimidazolecarboxamide formyltransferase, encoded by TD01GL002047.
- 10-Formyltetrahydrofolate + N1-(5-Phospho-D-ribosyl)glycinamide <-> N2-Formyl-N1-(5-phospho-D-ribosyl)glycinamide + H+ + 5,6,7,8-Tetrahydrofolate in the cytosol. Phosphoribosylglycinamide formyltransferase, encoded by TD01GL001653.
- H2O + DAMP -> Phosphate + Deoxyadenosine in the cytosol. 5'-nucleotidase (dAMP), encoded by TD01GL002927.
- H2O + DAMP -> Phosphate + Deoxyadenosine in the periplasm. 5'-nucleotidase (dAMP), encoded by TD01GL000254.
- H2O + DGMP -> Phosphate + Deoxyguanosine in the periplasm. 5'-nucleotidase (dGMP), encoded by TD01GL000254.
- H2O + GDP -> Phosphate + GMP + H+ in the cytosol. Nucleoside diphosphatase  GDP, encoded by TD01GL001105.
- H2O + GTP -> GMP + Diphosphate + H+ in the cytosol. Nucleoside triphosphate pyrophosphorylase (gtp), encoded by TD01GL002219.
- ATP + H2O -> AMP + Diphosphate + H+ in the cytosol. Nucleoside triphosphate pyrophosphorylase (atp), encoded by TD01GL002219 or TD01GL002983.
- H2O + DGTP -> DGMP + Diphosphate + H+ in the cytosol. Nucleoside triphosphate pyrophosphorylase (dgtp), encoded by TD01GL002219.
- H2O + DGMP -> Phosphate + Deoxyguanosine in the cytosol. 5'-nucleotidase (dGMP), encoded by TD01GL002927 or TD01GL002562.
- H2O + DGMP -> Deoxyguanosine + phosphate in the cytosol. dGMP 5'-phosphate phosphohydrolase;dGMP phosphatase, encoded by TD01GL002927.
- H2O + DGTP -> Deoxyguanosine + Inorganic triphosphate in the cytosol. Nucleoside triphosphate tripolyhydrolase, encoded by TD01GL000042.
- P1,P4-Bis(5'-adenosyl) tetraphosphate + H2O -> 2 ADP + 2 H+ in the cytosol. Ap4A hydrolase, encoded by TD01GL002911.
- H2O + GTP -> Phosphate + GDP + H+ in the cytosol. Nucleoside-triphosphatase (GTP), encoded by TD01GL002375 or TD01GL002955 or TD01GL000186 or TD01GL000185 or TD01GL002230 or TD01GL000653 or TD01GL002384 or TD01GL003340 or TD01GL000170 or TD01GL002227.
- H2O + ITP -> Phosphate + IDP + H+ in the cytosol. Nucleoside-triphosphatase (ITP), encoded by TD01GL002384.
- ATP + H2O -> ADP + Phosphate + H+ in the cytosol. Nucleoside-triphosphatase (ATP), encoded by TD01GL002384 or TD01GL001180 or TD01GL003097 or TD01GL000341.
- H2O + DITP(4-) -> DIMP C10H12N4O7P + Diphosphate + H+ in the cytosol. Nucleoside triphosphate pyrophosphorylase (ditp), encoded by TD01GL003809.
- H2O + ITP -> IMP + Diphosphate + H+ in the cytosol. Nucleoside triphosphate pyrophosphorylase (itp), encoded by TD01GL003809.
- H2O + IMP -> ribose-5-phosphate + Hypoxanthine in the cytosol. inosinate nucleosidase, encoded by TD01GL001920.
- H2O + XTP -> Diphosphate + H+ + Xanthosine 5'-phosphate in the cytosol. Nucleoside triphosphate pyrophosphorylase (xtp), encoded by TD01GL003809.
- Ammonium + ATP + Xanthosine 5'-phosphate -> AMP + GMP + Diphosphate + 2 H+ in the cytosol. GMP synthase, encoded by TD01GL000782.
- CAMP + H2O -> AMP + H+ in the cytosol. 3',5'-cyclic-nucleotide phosphodiesterase, encoded by TD01GL003501 or TD01GL002417.
- 3',5'-Cyclic GMP + H2O -> GMP + H+ in the cytosol. 3',5'-cyclic-nucleotide phosphodiesterase, encoded by TD01GL003501.
- (S)-(+)-allantoin <-> (R)-(-)-allantoin in the cytosol. allantoin racemase, encoded by TD01GL003019.
- ADPribose + H2O -> AMP + ribose-5-phosphate + 2 H+ in the cytosol. ADP-ribose pyrophosphatase;ADP-ribose pyrophosphohydrolase;ADP-sugar pyrophosphatase, encoded by TD01GL002419.
- H2O + Ribonucleoside-Monophosphates -> phosphate + Ribonucleosides in the cytosol. 5'-ribonucleotidase;pyrimidine 5'-nucleotidase;nucleoside 5'-monophosphate phosphatase;ribonucleoside monophosphate phosphohydrolase;UMP phosphatase, encoded by TD01GL002927 or TD01GL000254.
- H2O + adenosine 3'-monophosphate -> Adenosine + phosphate in the cytosol. adenosine 3' nucleotidase;adenosine 3'-phosphate phosphohydrolase;3'AMP phosphatase, encoded by TD01GL002927.
- ATP + H2O -> ADP + Phosphate + H+ in the cytosol. ATP maintenance requirement, no gene assigned.

Subsystem: Purine metabolism